bin37.mdl (vicru93/Community-scale-metabolic-modelling-in-AD): Pyrimidine metabolism
Organism: an organism or community that the file does not name
43 reactions and 53 genes.
The model file names no subsystems; reactions are grouped by the subsystem or pathway that their identifiers have in BiGG, VMH, KEGG or MetaCyc, so a group may be only a fragment of its pathway.

- ATP + CMP + H+ <-> ADP + CDP in the cytosol. ATP:CMP phosphotransferase (EC 2.7.4.25, 2.7.4.14), encoded by bin37.fa_assembly.RAST.CDS.1312_mRNA and bin37.fa_assembly.RAST.CDS.1312. Rhea 11601, 11603; KEGG R00512; MetaNetX MNXR97047.
- ATP + CDP <-> ADP + CTP in the cytosol. ATP:CDP phosphotransferase (EC 2.7.4.6), encoded by bin37.fa_assembly.RAST.CDS.918_mRNA and bin37.fa_assembly.RAST.CDS.918. Rhea 25240, 25238; KEGG R00570; MetaNetX MNXR101936.
- CTP + trdrd -> H2O + dCTP + trdox in the cytosol. 2'-Deoxyuridine 5'-triphosphate:oxydized-thioredoxin 2'-oxidoreductase (EC 1.17.4.2), encoded by bin37.fa_assembly.RAST.CDS.512 and bin37.fa_assembly.RAST.CDS.512_mRNA and bin37.fa_assembly.RAST.CDS.2184 and bin37.fa_assembly.RAST.CDS.2184_mRNA and bin37.fa_assembly.RAST.CDS.1869 and bin37.fa_assembly.RAST.CDS.1869_mRNA. KEGG R02022; MetaNetX MNXR104076.
- ATP + dCDP <-> ADP + dCTP in the cytosol. ATP:dCDP phosphotransferase (EC 2.7.4.6), encoded by bin37.fa_assembly.RAST.CDS.918_mRNA and bin37.fa_assembly.RAST.CDS.918. Rhea 27679, 27681; KEGG R02326; MetaNetX MNXR101939.
- dCTP + Cytidine <-> CMP + H+ + dCDP in the cytosol. dCTP:cytidine 5'-phosphotransferase (EC 2.7.1.48), encoded by bin37.fa_assembly.RAST.CDS.1501 and bin37.fa_assembly.RAST.CDS.1501_mRNA. KEGG R02371; MetaNetX MNXR97200.
- ATP + H+ + dCMP <-> ADP + dCDP in the cytosol. ATP:dCMP phosphotransferase (EC 2.7.4.25, 2.7.4.14), encoded by bin37.fa_assembly.RAST.CDS.1312_mRNA and bin37.fa_assembly.RAST.CDS.1312. Rhea 25095, 25097; KEGG R01665; MetaNetX MNXR97053.
- Uridine + dCTP <-> H+ + UMP + dCDP in the cytosol. dCTP:uridine 5'-phosphotransferase (EC 2.7.1.48), encoded by bin37.fa_assembly.RAST.CDS.1501 and bin37.fa_assembly.RAST.CDS.1501_mRNA. KEGG R02327; MetaNetX MNXR97206.
- dATP + Uridine <-> H+ + UMP + dADP in the cytosol. dATP:uridine 5'-phosphotransferase (EC 2.7.1.48), encoded by bin37.fa_assembly.RAST.CDS.1501 and bin37.fa_assembly.RAST.CDS.1501_mRNA. KEGG R01549; MetaNetX MNXR97177.
- H2O + UMP -> Phosphate + Uridine in the cytosol. Uridine 5'-monophosphate phosphohydrolase (EC 3.1.3.5), encoded by (bin37.fa_assembly.RAST.CDS.1498 and bin37.fa_assembly.RAST.CDS.1498_mRNA) or (bin37.fa_assembly.RAST.CDS.1800 and bin37.fa_assembly.RAST.CDS.1800_mRNA). Rhea 29362; KEGG R00963; MetaNetX MNXR102032.
- Uridine + TTP -> H+ + UMP + dTDP in the cytosol. dTTP:uridine 5'-phosphotransferase (EC 2.7.1.48), encoded by bin37.fa_assembly.RAST.CDS.1501 and bin37.fa_assembly.RAST.CDS.1501_mRNA. KEGG R02097; MetaNetX MNXR141920, MNXR97811.
- dGTP + Uridine <-> H+ + UMP + dGDP in the cytosol. dGTP:uridine 5'-phosphotransferase (EC 2.7.1.48), encoded by bin37.fa_assembly.RAST.CDS.1501 and bin37.fa_assembly.RAST.CDS.1501_mRNA. KEGG R01880; MetaNetX MNXR97351.
- ATP + H+ + UMP <-> ADP + UDP in the cytosol. ATP:UMP phosphotransferase (EC 2.7.4.22, 2.7.4.14, 2.7.4.4), encoded by bin37.fa_assembly.RAST.CDS.2366. Rhea 24403, 24401; KEGG R00158; MetaNetX MNXR105118.
- Uridine + dUTP <-> H+ + UMP + dUDP in the cytosol. dUTP:uridine 5'-phosphotransferase (EC 2.7.1.48), encoded by bin37.fa_assembly.RAST.CDS.1501 and bin37.fa_assembly.RAST.CDS.1501_mRNA. KEGG R02332; MetaNetX MNXR97823.
- dUTP + Cytidine <-> CMP + H+ + dUDP in the cytosol. dUTP:cytidine 5'-phosphotransferase (EC 2.7.1.48), encoded by bin37.fa_assembly.RAST.CDS.1501 and bin37.fa_assembly.RAST.CDS.1501_mRNA. KEGG R02372; MetaNetX MNXR97821.
- ATP + dUDP <-> ADP + dUTP in the cytosol. ATP:dUDP phosphotransferase (EC 2.7.4.6), encoded by bin37.fa_assembly.RAST.CDS.918_mRNA and bin37.fa_assembly.RAST.CDS.918. Rhea 28583, 28585; KEGG R02331; MetaNetX MNXR101938.
- ATP + H+ + dUMP <-> ADP + dUDP in the cytosol. ATP:dUMP phosphotransferase (EC 2.7.4.4, 2.7.4.9), encoded by bin37.fa_assembly.RAST.CDS.2497_mRNA and bin37.fa_assembly.RAST.CDS.2497. Rhea 30658, 30656; KEGG R02098; MetaNetX MNXR105160.
- dGTP + Cytidine <-> CMP + H+ + dGDP in the cytosol. dGTP:cytidine 5'-phosphotransferase (EC 2.7.1.48), encoded by bin37.fa_assembly.RAST.CDS.1501 and bin37.fa_assembly.RAST.CDS.1501_mRNA. KEGG R02091; MetaNetX MNXR97326.
- ATP + dTDP <-> ADP + TTP in the cytosol. ATP:dTDP phosphotransferase (EC 2.7.4.6), encoded by bin37.fa_assembly.RAST.CDS.918_mRNA and bin37.fa_assembly.RAST.CDS.918. Rhea 27685, 27683; KEGG R02093; MetaNetX MNXR101937, MNXR141917.
- TTP + Cytidine -> CMP + H+ + dTDP in the cytosol. dTTP:cytidine 5'-phosphotransferase (EC 2.7.1.48), encoded by bin37.fa_assembly.RAST.CDS.1501 and bin37.fa_assembly.RAST.CDS.1501_mRNA. KEGG R02096; MetaNetX MNXR141919, MNXR97808.
- ATP + H+ + dTMP <-> ADP + dTDP in the cytosol. ATP:dTMP phosphotransferase (EC 2.7.4.13, 2.7.4.12, 2.7.4.9), encoded by bin37.fa_assembly.RAST.CDS.2497_mRNA and bin37.fa_assembly.RAST.CDS.2497. Rhea 13518, 13520; KEGG R02094; MetaNetX MNXR97804.
- UTP + Uridine -> UDP + H+ + UMP in the cytosol. UTP:uridine 5'-phosphotransferase (EC 2.7.1.48), encoded by bin37.fa_assembly.RAST.CDS.1501 and bin37.fa_assembly.RAST.CDS.1501_mRNA. KEGG R00967; MetaNetX MNXR105177.
- dATP + Cytidine <-> CMP + H+ + dADP in the cytosol. dATP:cytidine 5'-phosphotransferase (EC 2.7.1.48), encoded by bin37.fa_assembly.RAST.CDS.1501 and bin37.fa_assembly.RAST.CDS.1501_mRNA. KEGG R01548; MetaNetX MNXR97172.
- H2O + H+ + dCTP -> NH3 + dUTP in the cytosol. dCTP aminohydrolase (EC 3.5.4.13), encoded by bin37.fa_assembly.RAST.CDS.72 and bin37.fa_assembly.RAST.CDS.72_mRNA. Rhea 22681, 22683; KEGG R02325; MetaNetX MNXR97201.
- 2 H2O + dCTP -> PPi + NH3 + H+ + dUMP in the cytosol. dCTP aminohydrolase (dUMP-forming) (EC 3.5.4.30), encoded by bin37.fa_assembly.RAST.CDS.2748 and bin37.fa_assembly.RAST.CDS.1729. Rhea 19206, 19208; KEGG R07307; MetaNetX MNXR110979.
- H2O + dUMP -> Phosphate + Deoxyuridine in the cytosol. 2'-Deoxyuridine 5'-monophosphate phosphohydrolase (EC 3.1.3.5), encoded by (bin37.fa_assembly.RAST.CDS.1498 and bin37.fa_assembly.RAST.CDS.1498_mRNA) or (bin37.fa_assembly.RAST.CDS.1800 and bin37.fa_assembly.RAST.CDS.1800_mRNA). Rhea 29358; KEGG R02102; MetaNetX MNXR102028.
- 5-10-Methylenetetrahydrofolate + dUMP -> dTMP + Dihydrofolate in the cytosol. 5,10-Methylenetetrahydrofolate:dUMP C-methyltransferase (EC 2.1.1.45), encoded by bin37.fa_assembly.RAST.CDS.2098_mRNA and bin37.fa_assembly.RAST.CDS.2098. Rhea 12105, 12107; KEGG R02101; MetaNetX MNXR104889, MNXR141921.
- H2O + dTMP -> Phosphate + Thymidine in the cytosol. Thymidylate 5'-phosphohydrolase (EC 3.1.3.35, 3.1.3.5), encoded by (bin37.fa_assembly.RAST.CDS.1498 and bin37.fa_assembly.RAST.CDS.1498_mRNA) or (bin37.fa_assembly.RAST.CDS.1800 and bin37.fa_assembly.RAST.CDS.1800_mRNA). Rhea 11083; KEGG R01569; MetaNetX MNXR102035.
- NADPH + H+ + trdox <-> NADP + trdrd in the cytosol. NADPH:oxidized-thioredoxin oxidoreductase (EC 1.8.1.9, 1.6.4.5), encoded by bin37.fa_assembly.RAST.CDS.1572_mRNA and bin37.fa_assembly.RAST.CDS.1572. Rhea 20348; KEGG R02016; MetaNetX MNXR104766.
- UTP + trdrd -> H2O + dUTP + trdox in the cytosol. 2'-Deoxyuridine 5'-triphosphate:oxydized-thioredoxin 2'-oxidoreductase (EC 1.17.4.2), encoded by bin37.fa_assembly.RAST.CDS.512 and bin37.fa_assembly.RAST.CDS.512_mRNA and bin37.fa_assembly.RAST.CDS.2184 and bin37.fa_assembly.RAST.CDS.2184_mRNA and bin37.fa_assembly.RAST.CDS.1869 and bin37.fa_assembly.RAST.CDS.1869_mRNA. KEGG R02023; MetaNetX MNXR104079.
- H2O + CTP + H+ -> NH3 + UTP in the cytosol. CTP aminohydrolase (EC 3.5.4.13), encoded by bin37.fa_assembly.RAST.CDS.72 and bin37.fa_assembly.RAST.CDS.72_mRNA. Rhea 30338; KEGG R00568; MetaNetX MNXR97202.
- H2O + ATP + L-Glutamine + UTP -> ADP + Phosphate + L-Glutamate + CTP + 2 H+ in the cytosol. UTP:L-glutamine amido-ligase (ADP-forming) (EC 6.3.4.2), encoded by bin37.fa_assembly.RAST.CDS.2295 and bin37.fa_assembly.RAST.CDS.2295_mRNA. Rhea 26427, 26429; KEGG R00573; MetaNetX MNXR96945.
- ATP + NH3 + UTP -> ADP + Phosphate + CTP + 2 H+ in the cytosol. UTP:ammonia ligase(ADP-forming) (EC 6.3.4.2), encoded by bin37.fa_assembly.RAST.CDS.2295 and bin37.fa_assembly.RAST.CDS.2295_mRNA. Rhea 16600, 16598; KEGG R00571; MetaNetX MNXR96944.
- ATP + UDP <-> ADP + UTP in the cytosol. ATP:UDP phosphotransferase (EC 2.7.4.6), encoded by bin37.fa_assembly.RAST.CDS.918_mRNA and bin37.fa_assembly.RAST.CDS.918. Rhea 25099, 25101; KEGG R00156; MetaNetX MNXR101935.
- ATP + 2'-Deoxy-5-hydroxymethylcytidine-5'-diphosphate -> ADP + 2'-Deoxy-5-hydroxymethylcytidine-5'-triphosphate in the cytosol. ATP:2'-deoxy-5-hydroxymethylcytidine-5'-diphosphate phosphotransferase (EC 2.7.4.6), encoded by bin37.fa_assembly.RAST.CDS.918_mRNA and bin37.fa_assembly.RAST.CDS.918. KEGG R00139; MetaNetX MNXR106405.
- H2O + dCMP -> Phosphate + Deoxycytidine in the cytosol. 2'-Deoxycytidine 5'-monophosphate phosphohydrolase (EC 3.1.3.-, 3.1.3.5), encoded by (bin37.fa_assembly.RAST.CDS.1498 and bin37.fa_assembly.RAST.CDS.1498_mRNA) or (bin37.fa_assembly.RAST.CDS.1800 and bin37.fa_assembly.RAST.CDS.1800_mRNA). Rhea 29364, 29366; KEGG R01664; MetaNetX MNXR102033.
- H2O + S-Dihydroorotate <-> H+ + N-Carbamoyl-L-aspartate in the cytosol. (S)-Dihydroorotate amidohydrolase (EC 3.5.2.3), encoded by bin37.fa_assembly.RAST.CDS.1557_mRNA and bin37.fa_assembly.RAST.CDS.1557. Rhea 24299; KEGG R01993; MetaNetX MNXR97428.
- H2O + CMP -> Phosphate + Cytidine in the cytosol. Cytidine-5'-monophosphate phosphohydrolase (EC 3.1.3.91, 3.1.3.5), encoded by (bin37.fa_assembly.RAST.CDS.1498 and bin37.fa_assembly.RAST.CDS.1498_mRNA) or (bin37.fa_assembly.RAST.CDS.1800 and bin37.fa_assembly.RAST.CDS.1800_mRNA). Rhea 29370, 29368; KEGG R00511; MetaNetX MNXR102034.
- Uracil + PRPP -> PPi + H+ + UMP in the cytosol. UMP:diphosphate phospho-alpha-D-ribosyltransferase (EC 2.4.2.9), encoded by bin37.fa_assembly.RAST.CDS.925_mRNA and bin37.fa_assembly.RAST.CDS.925. Rhea 13020; KEGG R00966; MetaNetX MNXR105142.
- H2O + 2 ATP + L-Glutamine + H2CO3 -> 2 ADP + Phosphate + L-Glutamate + 2 H+ + Carbamoylphosphate in the cytosol. hydrogen-carbonate:L-glutamine amido-ligase (ADP-forming, carbamate-phosphorylating) (EC 6.3.5.5), encoded by bin37.fa_assembly.RAST.CDS.1066_mRNA and bin37.fa_assembly.RAST.CDS.2851_mRNA and bin37.fa_assembly.RAST.CDS.2851 and bin37.fa_assembly.RAST.CDS.1066 and bin37.fa_assembly.RAST.CDS.1065_mRNA and bin37.fa_assembly.RAST.CDS.1065. Rhea 18636, 18634; KEGG R00575; MetaNetX MNXR96485.
- L-Aspartate + Carbamoylphosphate -> Phosphate + H+ + N-Carbamoyl-L-aspartate in the cytosol. Carbamoyl-phosphate:L-aspartate carbamoyltransferase (EC 2.1.3.2), encoded by (bin37.fa_assembly.RAST.CDS.1808 and bin37.fa_assembly.RAST.CDS.1808_mRNA) or (bin37.fa_assembly.RAST.CDS.1807_mRNA and bin37.fa_assembly.RAST.CDS.1807). Rhea 20016; KEGG R01397; MetaNetX MNXR96080.
- NAD + S-Dihydroorotate <-> NADH + H+ + Orotate in the cytosol. (S)-dihydroorotate:NAD+ oxidoreductase (EC 1.3.3.2, 1.3.1.14), encoded by (bin37.fa_assembly.RAST.CDS.2486 and bin37.fa_assembly.RAST.CDS.2486_mRNA) or (bin37.fa_assembly.RAST.CDS.2487 and bin37.fa_assembly.RAST.CDS.2487_mRNA). Rhea 13516; KEGG R01869; MetaNetX MNXR97424.
- PRPP + Orotate -> PPi + H+ + Orotidylic acid in the cytosol. Orotidine-5'-phosphate:diphosphate phospho-alpha-D-ribosyl-transferase (EC 2.4.2.10), encoded by bin37.fa_assembly.RAST.CDS.2658_mRNA and bin37.fa_assembly.RAST.CDS.166_mRNA and bin37.fa_assembly.RAST.CDS.2658 and bin37.fa_assembly.RAST.CDS.166. Rhea 10383; KEGG R01870; MetaNetX MNXR102231.
- H+ + Orotidylic acid -> CO2 + UMP in the cytosol. orotidine-5'-phosphate carboxy-lyase (UMP-forming) (EC 4.1.1.23), encoded by bin37.fa_assembly.RAST.CDS.1870 and bin37.fa_assembly.RAST.CDS.1870_mRNA. Rhea 11599, 11597; KEGG R00965; MetaNetX MNXR102190.

Genes: bin37.fa_assembly.RAST.CDS.1312_mRNA, bin37.fa_assembly.RAST.CDS.1312, bin37.fa_assembly.RAST.CDS.918_mRNA, bin37.fa_assembly.RAST.CDS.918, bin37.fa_assembly.RAST.CDS.1501, bin37.fa_assembly.RAST.CDS.1501_mRNA, bin37.fa_assembly.RAST.CDS.1498, bin37.fa_assembly.RAST.CDS.1498_mRNA, bin37.fa_assembly.RAST.CDS.1800, bin37.fa_assembly.RAST.CDS.1800_mRNA, bin37.fa_assembly.RAST.CDS.512, bin37.fa_assembly.RAST.CDS.512_mRNA, bin37.fa_assembly.RAST.CDS.2184, bin37.fa_assembly.RAST.CDS.2184_mRNA, bin37.fa_assembly.RAST.CDS.1869, bin37.fa_assembly.RAST.CDS.1869_mRNA, bin37.fa_assembly.RAST.CDS.1870, bin37.fa_assembly.RAST.CDS.1870_mRNA, bin37.fa_assembly.RAST.CDS.2658_mRNA, bin37.fa_assembly.RAST.CDS.166_mRNA, bin37.fa_assembly.RAST.CDS.2658, bin37.fa_assembly.RAST.CDS.166, bin37.fa_assembly.RAST.CDS.1557_mRNA, bin37.fa_assembly.RAST.CDS.1557, bin37.fa_assembly.RAST.CDS.925_mRNA, bin37.fa_assembly.RAST.CDS.925, bin37.fa_assembly.RAST.CDS.2295, bin37.fa_assembly.RAST.CDS.2295_mRNA, bin37.fa_assembly.RAST.CDS.1808, bin37.fa_assembly.RAST.CDS.1808_mRNA, bin37.fa_assembly.RAST.CDS.1807_mRNA, bin37.fa_assembly.RAST.CDS.1807, bin37.fa_assembly.RAST.CDS.72, bin37.fa_assembly.RAST.CDS.72_mRNA, bin37.fa_assembly.RAST.CDS.1066_mRNA, bin37.fa_assembly.RAST.CDS.2851_mRNA, bin37.fa_assembly.RAST.CDS.2851, bin37.fa_assembly.RAST.CDS.1066, bin37.fa_assembly.RAST.CDS.1065_mRNA, bin37.fa_assembly.RAST.CDS.1065, bin37.fa_assembly.RAST.CDS.2748, bin37.fa_assembly.RAST.CDS.1729, bin37.fa_assembly.RAST.CDS.2486, bin37.fa_assembly.RAST.CDS.2486_mRNA, bin37.fa_assembly.RAST.CDS.2487, bin37.fa_assembly.RAST.CDS.2487_mRNA, bin37.fa_assembly.RAST.CDS.2497_mRNA, bin37.fa_assembly.RAST.CDS.2497, bin37.fa_assembly.RAST.CDS.2366, bin37.fa_assembly.RAST.CDS.1572_mRNA, bin37.fa_assembly.RAST.CDS.1572, bin37.fa_assembly.RAST.CDS.2098_mRNA, bin37.fa_assembly.RAST.CDS.2098